Metabolic pathways - Fusarium musae (part 7 of 11)
KEGG pathway fmu01100
Organism: Fusarium musae (Eukaryotes > Fungi > Ascomycetes > Sordariomycetes)
The steps and any description are KEGG's general ones. This genome's genes are matched to them by orthology.

Further reactions:
* 5-(2-Hydroxyethyl)-4-methylthiazole <=> 4-Methyl-5-(2-phosphooxyethyl)thiazole. ATP + 5-(2-Hydroxyethyl)-4-methylthiazole <=> ADP + 4-Methyl-5-(2-phosphooxyethyl)thiazole (R04448, EC 2.7.1.50). Catalysed by thiamine-phosphate diphosphorylase / hydroxyethylthiazole kinase: J7337_002447.
* 4-Amino-5-hydroxymethyl-2-methylpyrimidine <=> 4-Amino-2-methyl-5-(phosphooxymethyl)pyrimidine. ATP + 4-Amino-5-hydroxymethyl-2-methylpyrimidine <=> ADP + 4-Amino-2-methyl-5-(phosphooxymethyl)pyrimidine (R03471, EC 2.7.1.49). Catalysed by hydroxymethylpyrimidine/phosphomethylpyrimidine kinase / thiaminase: J7337_011587.
* 4-Amino-5-hydroxymethyl-2-methylpyrimidine diphosphate + 4-Methyl-5-(2-phosphooxyethyl)thiazole <=> Thiamin monophosphate. 4-Amino-5-hydroxymethyl-2-methylpyrimidine diphosphate + 4-Methyl-5-(2-phosphooxyethyl)thiazole <=> Diphosphate + Thiamin monophosphate (R03223, EC 2.5.1.3). Catalysed by thiamine-phosphate diphosphorylase / hydroxyethylthiazole kinase: J7337_002447.
* gamma-Carotene <=> beta-Carotene (R03824, EC 5.5.1.19). Catalysed by 15-cis-phytoene synthase / lycopene beta-cyclase: J7337_013307.
* Prephenate <=> 3-(4-Hydroxyphenyl)pyruvate. Prephenate + NADP+ <=> 3-(4-Hydroxyphenyl)pyruvate + CO2 + NADPH + H+ (R01730, EC 1.3.1.13). Catalysed by prephenate dehydrogenase (NADP+): J7337_011598.
* 1D-myo-Inositol 1,3,4,6-tetrakisphosphate <=> 1D-myo-Inositol 1,3,4,5,6-pentakisphosphate. ATP + 1D-myo-Inositol 1,3,4,6-tetrakisphosphate <=> ADP + 1D-myo-Inositol 1,3,4,5,6-pentakisphosphate (R03478, EC 2.7.1.140). Catalysed by inositol-polyphosphate multikinase: J7337_009432.
* 1D-myo-Inositol 1,3,4,5,6-pentakisphosphate <=> Phytic acid. Phytic acid + ADP <=> 1D-myo-Inositol 1,3,4,5,6-pentakisphosphate + ATP (R05202, EC 2.7.1.158). Catalysed by inositol-pentakisphosphate 2-kinase: J7337_002504.
* L-Arogenate <=> L-Phenylalanine. L-Arogenate <=> L-Phenylalanine + H2O + CO2 (R00691, EC 4.2.1.51). Catalysed by prephenate dehydratase: J7337_009666.
* L-Glutamate 5-semialdehyde <=> L-Glutamate. L-Glutamate 5-semialdehyde + NADP+ + H2O <=> L-Glutamate + NADPH + H+ (R13148, EC 1.2.1.88). Catalysed by 1-pyrroline-5-carboxylate dehydrogenase: J7337_000753, J7337_003755, J7337_013312.
* UDP-glucuronate <=> UDP-D-xylose. UDP-glucuronate <=> UDP-D-xylose + CO2 (R01384, EC 4.1.1.35). Catalysed by UDP-glucuronate decarboxylase: J7337_005019.
* myo-Inositol <=> D-Glucuronate. myo-Inositol + Oxygen <=> D-Glucuronate + H2O (R01184, EC 1.13.99.1). Catalysed by inositol oxygenase: J7337_005446.
* O-Acetyl-L-serine + Hydrogen sulfide <=> L-Cysteine. O-Acetyl-L-serine + Hydrogen sulfide <=> L-Cysteine + Acetate (R00897, EC 2.5.1.47). Catalysed by cysteine synthase: CYS12 (J7337_001309), CYS17 (J7337_002470); O-acetylhomoserine/O-acetylserine sulfhydrylase: J7337_000465, FUB7 (J7337_003441), J7337_006054, J7337_006059.
* N-Acylsphingosine <=> Glucosylceramide. UDP-glucose + N-Acylsphingosine <=> UDP + Glucosylceramide (R01497, EC 2.4.1.80). Catalysed by ceramide glucosyltransferase: GCS1_2 (J7337_006621).
* Betaine aldehyde <=> Betaine. Betaine aldehyde + NAD+ + H2O <=> Betaine + NADH + 2 H+ (R02565, EC 1.2.1.8). Catalysed by betaine-aldehyde dehydrogenase: J7337_004301.
* Betaine aldehyde <=> Betaine. Betaine aldehyde + NADP+ + H2O <=> Betaine + NADPH + 2 H+ (R02566, EC 1.2.1.8). Catalysed by betaine-aldehyde dehydrogenase: J7337_004301.
* UDP-alpha-D-galactose <=> UDP-alpha-D-galactofuranose (R00505, EC 5.4.99.9). Catalysed by UDP-galactopyranose mutase: J7337_006667, J7337_011984.
* Hexadecanoic acid <=> Palmitoyl-CoA. ATP + Hexadecanoic acid + CoA <=> AMP + Palmitoyl-CoA + Diphosphate (R01280, EC 6.2.1.3). Catalysed by long-chain-fatty-acid---CoA ligase: J7337_000463, J7337_008569, J7337_013568.
* Ubiquinone + NADH + H+ => Ubiquinol + NAD+. Ubiquinone + NADH + H+ + 4 H+ <=> Ubiquinol + NAD+ + 4 H+ (R11945, EC 7.1.1.2). Catalysed by NADH dehydrogenase (ubiquinone) Fe-S protein 1: NUO78 (J7337_006939); NADH dehydrogenase (ubiquinone) Fe-S protein 2: NUO49 (J7337_001162); NADH dehydrogenase (ubiquinone) Fe-S protein 3: NUO31 (J7337_003882); NADH dehydrogenase (ubiquinone) Fe-S protein 7: J7337_003771, J7337_005845; NADH dehydrogenase (ubiquinone) Fe-S protein 8: J7337_010787; NADH dehydrogenase (ubiquinone) flavoprotein 1: NUO51 (J7337_003869); NADH dehydrogenase (ubiquinone) flavoprotein 2: NUO24 (J7337_005891).
* Ubiquinone + Succinate <=> Ubiquinol + Fumarate (R13223, EC 1.3.5.1). Catalysed by succinate dehydrogenase (ubiquinone) flavoprotein subunit: SDH1; succinate dehydrogenase (ubiquinone) iron-sulfur subunit: SDH2.
* D-Ribose 5-phosphate <=> 5-Phospho-alpha-D-ribose 1-diphosphate. ATP + D-Ribose 5-phosphate <=> AMP + 5-Phospho-alpha-D-ribose 1-diphosphate (R01049, EC 2.7.6.1). Catalysed by ribose-phosphate pyrophosphokinase: J7337_003816, J7337_009913, J7337_011728.
* (Glc)3 (GlcNAc)2 (Man)9 (PP-Dol)1 + Protein asparagine <=> Dolichyl diphosphate + (Glc)3 (GlcNAc)2 (Man)9 (Asn)1. Protein asparagine + G00008 <=> Dolichyl diphosphate + G00009 (R05976, EC 2.4.99.18). Catalysed by dolichyl-diphosphooligosaccharide---protein glycosyltransferase subunit 4: J7337_009902; dolichyl-diphosphooligosaccharide---protein glycosyltransferase: STT3 (J7337_001105); dolichyl-diphosphooligosaccharide---protein glycosyltransferase subunit 1 (ribophorin I): J7337_001040; dolichyl-diphosphooligosaccharide---protein glycosyltransferase subunit 2 (ribophorin II): J7337_003968; dolichyl-diphosphooligosaccharide---protein glycosyltransferase subunit DAD1/OST2: J7337_002868; dolichyl-diphosphooligosaccharide---protein glycosyltransferase subunit 3/6: J7337_005505; dolichyl-diphosphooligosaccharide---protein glycosyltransferase subunit DDOST/WBP1: J7337_001741.
* ADP + Orthophosphate <=> ATP + H2O. ATP + H2O <=> ADP + Orthophosphate (R00086, EC 3.6.1.5). Catalysed by Golgi apyrase: J7337_011738.
* D-Ribose 5-phosphate + D-Glyceraldehyde 3-phosphate + L-Glutamine <=> Pyridoxal phosphate. D-Ribose 5-phosphate + D-Glyceraldehyde 3-phosphate + L-Glutamine <=> Pyridoxal phosphate + L-Glutamate + 3 H2O + Orthophosphate (R10089, EC 4.3.3.6). Catalysed by pyridoxal 5'-phosphate synthase pdxS subunit: PDX1 (J7337_004748); pyridoxal 5'-phosphate synthase pdxT subunit: J7337_004749.
* 2-Oxoadipate <=> Glutaryl-CoA. 2-Oxoadipate + CoA + NAD+ <=> Glutaryl-CoA + CO2 + NADH + H+ (R01933, EC 1.2.1.-). Catalysed by dihydrolipoyl dehydrogenase: LPD1, J7337_009699; 2-oxoglutarate dehydrogenase E2 component (dihydrolipoamide succinyltransferase): KGD2, J7337_010039.
* 3-Dehydroshikimate <=> 3,4-Dihydroxybenzoate. 3-Dehydroshikimate <=> 3,4-Dihydroxybenzoate + H2O (R01627, EC 4.2.1.118). Catalysed by 3-dehydroshikimate dehydratase: J7337_000084, J7337_004801.
* Malonyl-[acyl-carrier protein] + Hexadecanoyl-[acp] <=> 3-Oxostearoyl-[acp]. Hexadecanoyl-[acp] + Malonyl-[acyl-carrier protein] <=> 3-Oxostearoyl-[acp] + Acyl-carrier protein + CO2 (R07762, EC 2.3.1.179, 2.3.1.199). Catalysed by 3-oxoacyl-[acyl-carrier-protein] synthase II: J7337_002411; fatty acid elongase 3: J7337_003032.
* 3-Oxostearoyl-[acp] <=> (3R)-3-Hydroxyoctadecanoyl-[acyl-carrier protein]. 3-Oxostearoyl-[acp] + NADPH + H+ <=> (3R)-3-Hydroxyoctadecanoyl-[acyl-carrier protein] + NADP+ (R07763, EC 1.1.1.100). Catalysed by 3-oxoacyl-[acyl-carrier protein] reductase: J7337_003637, J7337_005968, J7337_007333, J7337_007584, J7337_011485, J7337_012358.
* Octanoic acid <=> [Lipoyl-carrier protein E2]-N6-octanoyl-L-lysine. ATP + Octanoic acid + Lipoyl-carrier protein E2 <=> [Lipoyl-carrier protein E2]-N6-octanoyl-L-lysine + AMP + Diphosphate (R12429, EC 6.3.1.20). Catalysed by lipoate---protein ligase: J7337_000226.
* Hexadecanoic acid <=> Palmitoyl-CoA. Palmitoyl-CoA + H2O <=> CoA + Hexadecanoic acid (R01274, EC 3.1.2.22). Catalysed by palmitoyl-protein thioesterase: J7337_009413.
* Palmitoyl-CoA + Retinol <=> CoA + Retinyl palmitate (R02367, EC 2.3.1.76). Catalysed by diacylglycerol O-acyltransferase 1: J7337_002354.
* Retinol <=> Retinal. Retinol + NAD+ <=> Retinal + NADH + H+ (R02124, EC 1.1.1.1). Catalysed by S-(hydroxymethyl)glutathione dehydrogenase / alcohol dehydrogenase: FDH1 (J7337_005828); alcohol dehydrogenase, propanol-preferring: J7337_003372, J7337_004902, J7337_006266, J7337_006344, J7337_006383, J7337_007298, J7337_007965, J7337_009068, ADH1_1 (J7337_009929), ADH1_2 (J7337_010504), J7337_011251, J7337_012718.
* Links Retinol and Retinyl ester. Acyl-CoA + Retinol <=> CoA + Retinyl ester (R02366, EC 2.3.1.76). Catalysed by diacylglycerol O-acyltransferase 1: J7337_002354.
* 11-cis-Retinol <=> 11-cis-Retinyl palmitate. Palmitoyl-CoA + 11-cis-Retinol <=> CoA + 11-cis-Retinyl palmitate (R08381, EC 2.3.1.76). Catalysed by diacylglycerol O-acyltransferase 1: J7337_002354.
* Retinol <=> Retinal. Retinol + NADP+ <=> Retinal + NADPH + H+ (R08379, EC 1.1.1.300, 1.1.1.-). Catalysed by dehydrogenase/reductase SDR family member 4: J7337_013412.
* CoA <=> Acyl-carrier protein. CoA + Apo-[acyl-carrier protein] <=> Adenosine 3',5'-bisphosphate + Acyl-carrier protein (R01625, EC 2.7.8.-). Catalysed by 4'-phosphopantetheinyl transferase: J7337_008255.
* Hexadecanoyl-[acp] <=> Palmitoyl-CoA. Hexadecanoyl-[acp] + CoA <=> Palmitoyl-CoA + Acyl-carrier protein (R10700, EC 2.3.1.86). Catalysed by fatty acid synthase subunit beta, fungi type: J7337_004245.
* Malonyl-CoA <=> Very-long-chain 3-oxoacyl-CoA. Very-long-chain acyl-CoA + Malonyl-CoA <=> Very-long-chain 3-oxoacyl-CoA + CO2 + CoA (R10825, EC 2.3.1.199). Catalysed by fatty acid elongase 3: J7337_003032.
* Acetoacetyl-CoA <=> Acetoacetate. Succinyl-CoA + Acetoacetate <=> Succinate + Acetoacetyl-CoA (R00410, EC 2.8.3.5). Catalysed by 3-oxoacid CoA-transferase: J7337_006230, J7337_007052, J7337_010387, J7337_010929.
* Acetoacetyl-CoA <=> Acetoacetate. ATP + Acetoacetate + CoA <=> AMP + Diphosphate + Acetoacetyl-CoA (R01357, EC 6.2.1.16). Catalysed by acetoacetyl-CoA synthetase: J7337_006759, J7337_011558.
* Acetoacetyl-CoA <=> (S)-3-Hydroxybutanoyl-CoA. (S)-3-Hydroxybutanoyl-CoA + NADP+ <=> Acetoacetyl-CoA + NADPH + H+ (R01976, EC 1.1.1.157). Catalysed by 3-hydroxybutyryl-CoA dehydrogenase: J7337_002577.
* Episterol <=> 5,7,24(28)-Ergostatrienol. Episterol + 2 Ferrocytochrome b5 + Oxygen + 2 H+ <=> 5,7,24(28)-Ergostatrienol + 2 Ferricytochrome b5 + 2 H2O (R07505). Catalysed by Delta7-sterol 5-desaturase: J7337_005220, J7337_009428.
* Carnosine <=> beta-Alanyl-N(pi)-methyl-L-histidine. S-Adenosyl-L-methionine + Carnosine <=> S-Adenosyl-L-homocysteine + beta-Alanyl-N(pi)-methyl-L-histidine (R02144, EC 2.1.1.22). Catalysed by carnosine N-methyltransferase: J7337_010596.
* 3-Oxopropanoate <=> beta-Alanine. beta-Alanine + 2-Oxoglutarate <=> 3-Oxopropanoate + L-Glutamate (R00908, EC 2.6.1.19). Catalysed by 4-aminobutyrate aminotransferase / (S)-3-amino-2-methylpropionate transaminase: J7337_002516, J7337_009593.
* Methylmalonate <=> (R)-Methylmalonyl-CoA. Methylmalonate + CoA + ATP <=> (R)-Methylmalonyl-CoA + AMP + Diphosphate (R03383, EC 6.2.1.-). Catalysed by malonyl-CoA/methylmalonyl-CoA synthetase: J7337_001618, J7337_003350.
* Propanoyl-CoA <=> 2-Methylacetoacetyl-CoA. Propanoyl-CoA + Acetyl-CoA <=> CoA + 2-Methylacetoacetyl-CoA (R00927, EC 2.3.1.16). Catalysed by acetyl-CoA acyltransferase 1: J7337_004058, J7337_006233, J7337_008172, J7337_010935, J7337_011283, J7337_011709.
* Propanoyl-CoA <=> Enzyme N6-(S-propyldihydrolipoyl)lysine. Propanoyl-CoA + Enzyme N6-(dihydrolipoyl)lysine <=> CoA + Enzyme N6-(S-propyldihydrolipoyl)lysine (R10998, EC 2.3.1.168). Catalysed by 2-oxoisovalerate dehydrogenase E2 component (dihydrolipoyl transacylase): J7337_000869, J7337_001969.
* L-Glutamate <=> L-Glutamine. L-Glutamine + H2O <=> L-Glutamate + Ammonia (R00256, EC 6.3.5.5). Catalysed by carbamoyl-phosphate synthase large subunit: ARG4; carbamoyl-phosphate synthase small subunit: ARG2; carbamoyl-phosphate synthase / aspartate carbamoyltransferase: J7337_004201.
* 2-Oxoglutaramate <=> 2-Oxoglutarate. 2-Oxoglutaramate + H2O <=> 2-Oxoglutarate + Ammonia (R00269, EC 3.5.1.3). Catalysed by omega-amidase: J7337_005873.
* 2-Oxoglutarate <=> L-Glutamate. 2 L-Glutamate + NAD+ <=> L-Glutamine + 2-Oxoglutarate + NADH + H+ (R00093, EC 1.4.1.14). Catalysed by glutamate synthase (NADH): GLT1 (J7337_000450).
* L-Glutamate <=> (S)-1-Pyrroline-5-carboxylate. (S)-1-Pyrroline-5-carboxylate + NAD+ + 2 H2O <=> L-Glutamate + NADH + H+ (R00707, EC 1.2.1.88). Catalysed by 1-pyrroline-5-carboxylate dehydrogenase: J7337_000753, J7337_003755, J7337_013312.
* 2-Oxoglutarate <=> L-Glutamate. L-Glutamate + NAD+ + H2O <=> 2-Oxoglutarate + Ammonia + NADH + H+ (R00243, EC 1.4.1.2). Catalysed by glutamate dehydrogenase: GDH1 (J7337_011576).
* Glycine + 2-Oxoglutarate <=> Glyoxylate + L-Glutamate. Glycine + H2O + Oxygen <=> Glyoxylate + Ammonia + Hydrogen peroxide (R00366, EC 1.4.3.3). Catalysed by D-amino-acid oxidase: J7337_000052, J7337_000144, J7337_004523, J7337_006168, J7337_008080, J7337_011907.
* Glyoxylate <=> (4R)-4-Hydroxy-2-oxoglutarate. (4R)-4-Hydroxy-2-oxoglutarate <=> Pyruvate + Glyoxylate (R00471, EC 4.1.3.16). Catalysed by 4-hydroxy-2-oxoglutarate aldolase: J7337_004076, J7337_004761, J7337_010473, J7337_012520, J7337_013310.
* (4R)-4-Hydroxy-2-oxoglutarate <=> L-erythro-4-Hydroxyglutamate. L-erythro-4-Hydroxyglutamate + 2-Oxoglutarate <=> (4R)-4-Hydroxy-2-oxoglutarate + L-Glutamate (R05052, EC 2.6.1.1). Catalysed by aspartate aminotransferase, cytoplasmic: J7337_004440, J7337_007713; aspartate aminotransferase, mitochondrial: GOT2.
* L-erythro-4-Hydroxyglutamate <=> L-1-Pyrroline-3-hydroxy-5-carboxylate. L-1-Pyrroline-3-hydroxy-5-carboxylate + NAD+ + 2 H2O <=> L-erythro-4-Hydroxyglutamate + NADH + H+ (R04444, EC 1.2.1.88). Catalysed by 1-pyrroline-5-carboxylate dehydrogenase: J7337_000753, J7337_003755, J7337_013312.
* L-erythro-4-Hydroxyglutamate <=> L-1-Pyrroline-3-hydroxy-5-carboxylate. L-1-Pyrroline-3-hydroxy-5-carboxylate + NADP+ + 2 H2O <=> L-erythro-4-Hydroxyglutamate + NADPH + H+ (R04445, EC 1.2.1.88). Catalysed by 1-pyrroline-5-carboxylate dehydrogenase: J7337_000753, J7337_003755, J7337_013312.
* L-erythro-4-Hydroxyglutamate <=> L-4-Hydroxyglutamate semialdehyde. L-erythro-4-Hydroxyglutamate + NADH + H+ <=> L-4-Hydroxyglutamate semialdehyde + NAD+ + H2O (R05051, EC 1.2.1.88). Catalysed by 1-pyrroline-5-carboxylate dehydrogenase: J7337_000753, J7337_003755, J7337_013312.
* L-Serine + Glyoxylate <=> Glycine + Hydroxypyruvate. L-Serine + Pyruvate <=> Hydroxypyruvate + L-Alanine (R00585, EC 2.6.1.51). Catalysed by alanine-glyoxylate transaminase / serine-glyoxylate transaminase / serine-pyruvate transaminase: J7337_009973.
* Pyridoxine <=> Pyridoxine phosphate. ATP + Pyridoxine <=> ADP + Pyridoxine phosphate (R01909, EC 2.7.1.35). Catalysed by pyridoxine kinase: J7337_000831.
* Glycine <=> L-Threonine. L-Threonine <=> Glycine + Acetaldehyde (R00751, EC 4.1.2.48). Catalysed by threonine aldolase: J7337_004258, J7337_009524, J7337_011373.
* alpha-Aminopropiononitrile <=> Alanine. alpha-Aminopropiononitrile + 2 H2O <=> Alanine + Ammonia (R03542, EC 3.5.5.1). Catalysed by nitrilase: J7337_000192, J7337_001876, J7337_007356, J7337_007407, J7337_007435, J7337_008116, J7337_008159, NIT2 (J7337_009271), J7337_010993.
* gamma-Amino-gamma-cyanobutanoate <=> Glutamate. gamma-Amino-gamma-cyanobutanoate + 2 H2O <=> Glutamate + Ammonia (R01887, EC 3.5.5.1). Catalysed by nitrilase: J7337_000192, J7337_001876, J7337_007356, J7337_007407, J7337_007435, J7337_008116, J7337_008159, NIT2, J7337_010993.
* Pyruvate <=> (S)-Lactate. (S)-Lactate + 2 Ferricytochrome c <=> Pyruvate + 2 Ferrocytochrome c + 2 H+ (R00196, EC 1.1.2.3). Catalysed by L-lactate dehydrogenase (cytochrome): J7337_000860, J7337_001961, J7337_002010, CYB2 (J7337_004252), J7337_009423, J7337_010253, J7337_012580.
* (S)-Lactate <=> Acetate. (S)-Lactate + Oxygen <=> Acetate + CO2 + H2O (R00319, EC 1.13.12.4). Catalysed by lactate 2-monooxygenase: J7337_011402, J7337_012288.
* Acetate <=> Acetyl-CoA. Acetyl-CoA + H2O <=> CoA + Acetate (R00227, EC 3.1.2.1). Catalysed by acetyl-CoA hydrolase: ACU8 (J7337_008143).
* Acetate <=> Acetyl adenylate. ATP + Acetate <=> Diphosphate + Acetyl adenylate (R00316, EC 6.2.1.1). Catalysed by acetyl-CoA synthetase: ACU5, J7337_001211.
* Acetyl adenylate <=> Acetyl-CoA. Acetyl adenylate + CoA <=> AMP + Acetyl-CoA (R00236, EC 6.2.1.1). Catalysed by acetyl-CoA synthetase: ACU5, J7337_001211.
* Acetaldehyde <=> Acetate. Acetaldehyde + NAD+ + H2O <=> Acetate + NADH + H+ (R00710, EC 1.2.1.3). Catalysed by aldehyde dehydrogenase (NAD+): J7337_001139, CLAH10, J7337_001798, J7337_005011, J7337_006386, J7337_006438, J7337_007322, J7337_008069, J7337_009067, J7337_009161, J7337_010574, J7337_011652.
* (R)-Lactate <=> Methylglyoxal. (R)-Lactate <=> Methylglyoxal + H2O (R09796, EC 4.2.1.130). Catalysed by D-lactate dehydratase: J7337_012722.
* Pyruvate <=> (R)-Lactate. (R)-Lactate + 2 Ferricytochrome c <=> Pyruvate + 2 Ferrocytochrome c + 2 H+ (R00197, EC 1.1.2.4). Catalysed by D-lactate dehydrogenase (cytochrome): J7337_001484, J7337_002065, J7337_008299, J7337_010203, J7337_012983.
* Acetyl phosphate <=> Acetate. Acetyl phosphate + H2O <=> Acetate + Orthophosphate (R00317, EC 3.6.1.7). Catalysed by acylphosphatase: J7337_001090.
* Pyruvate <=> Acetyl-CoA. Pyruvate + CoA + NAD+ <=> Acetyl-CoA + CO2 + NADH + H+ (R00209, EC 1.2.1.104). Catalysed by pyruvate dehydrogenase E1 component subunit alpha: PDA1 (J7337_009695); pyruvate dehydrogenase E1 component subunit beta: PDB1 (J7337_008918); dihydrolipoyl dehydrogenase: LPD1, J7337_009699; pyruvate dehydrogenase E2 component (dihydrolipoyllysine-residue acetyltransferase): MRP3 (J7337_011632).
* Pyruvate <=> (R)-Lactate. (R)-Lactate + NAD+ <=> Pyruvate + NADH + H+ (R00704, EC 1.1.1.28). Catalysed by D-lactate dehydrogenase: TR07 (J7337_004484).
* Pyruvate <=> L-Cysteine. L-Cysteine + H2O <=> Hydrogen sulfide + Pyruvate + Ammonia (R00782, EC 4.4.1.1, 4.4.1.13). Catalysed by cystathionine gamma-lyase: CYS3; cysteine-S-conjugate beta-lyase: MET2.
* L-Cystine <=> Thiocysteine. L-Cystine + H2O <=> Pyruvate + Ammonia + Thiocysteine (R02408, EC 4.4.1.1, 4.4.1.13). Catalysed by cystathionine gamma-lyase: CYS3; cysteine-S-conjugate beta-lyase: MET2.
* L-Cysteate <=> 3-Sulfopyruvate. L-Cysteate + 2-Oxoglutarate <=> 3-Sulfopyruvate + L-Glutamate (R02433, EC 2.6.1.1). Catalysed by aspartate aminotransferase, cytoplasmic: J7337_004440, J7337_007713; aspartate aminotransferase, mitochondrial: GOT2.
* Pyruvate <=> Mercaptopyruvate. Mercaptopyruvate + Thioredoxin <=> Hydrogen sulfide + Pyruvate + Thioredoxin disulfide (R03105, EC 2.8.1.2). Catalysed by thiosulfate/3-mercaptopyruvate sulfurtransferase: J7337_000397.
* 3-Sulfinylpyruvate <=> 3-Sulfino-L-alanine. 3-Sulfino-L-alanine + 2-Oxoglutarate <=> 3-Sulfinylpyruvate + L-Glutamate (R02619, EC 2.6.1.1). Catalysed by aspartate aminotransferase, cytoplasmic: J7337_004440, J7337_007713; aspartate aminotransferase, mitochondrial: GOT2.
* 3-Sulfino-L-alanine <=> L-Cysteine. L-Cysteine + Oxygen <=> 3-Sulfino-L-alanine (R00893, EC 1.13.11.20). Catalysed by cysteine dioxygenase: J7337_004355, J7337_007560.
* L-Cysteine + [Enzyme]-cysteine <=> [Enzyme]-S-sulfanylcysteine. [Enzyme]-cysteine + L-Cysteine <=> [Enzyme]-S-sulfanylcysteine + L-Alanine (R07460, EC 2.8.1.7). Catalysed by cysteine desulfurase: J7337_005688.
* 3-Sulfino-L-alanine <=> Hypotaurine. 3-Sulfino-L-alanine <=> Hypotaurine + CO2 (R02466, EC 4.1.1.15). Catalysed by glutamate decarboxylase: J7337_000308, J7337_002800.
* Taurine <=> L-Cysteate. L-Cysteate <=> Taurine + CO2 (R01682, EC 4.1.1.15). Catalysed by glutamate decarboxylase: J7337_000308, J7337_002800.
* Hypotaurine <=> Taurine. Hypotaurine + NADPH + H+ + Oxygen <=> Taurine + NADP+ + H2O (R12959, EC 1.8.1.-). Catalysed by dimethylaniline monooxygenase (N-oxide forming) / hypotaurine monooxygenase: J7337_002779, J7337_008052, J7337_009154, J7337_013095.
* Pyruvate <=> (R)-Lactate. Pyruvate + (R)-2-Hydroxyglutarate <=> (R)-Lactate + 2-Oxoglutarate (R11593, EC 1.1.99.40). Catalysed by (R)-2-hydroxyglutarate---pyruvate transhydrogenase: J7337_002466.
* Mercaptopyruvate <=> L-Cysteine. L-Cysteine + 2-Oxoglutarate <=> Mercaptopyruvate + Glutamate (R00896, EC 2.6.1.1). Catalysed by aspartate aminotransferase, cytoplasmic: J7337_004440, J7337_007713; aspartate aminotransferase, mitochondrial: GOT2.
* Phosphoenolpyruvate <=> Pyruvate. Nucleoside triphosphate + Pyruvate <=> NDP + Phosphoenolpyruvate (R02320, EC 2.7.1.40). Catalysed by pyruvate kinase: PKI1.
* Oxaloacetate <=> L-Aspartate. L-Aspartate + H2O + Oxygen <=> Oxaloacetate + Ammonia + Hydrogen peroxide (R00357, EC 1.4.3.2). Catalysed by L-amino-acid oxidase: J7337_003706, J7337_009113.
* Glyoxylate <=> Glycolate. Glycolate + NAD+ <=> Glyoxylate + NADH + H+ (R00717, EC 1.1.1.26). Catalysed by glyoxylate reductase: J7337_009531.
* 2-Oxoglutarate <=> Succinyl-CoA. 2-Oxoglutarate + CoA + NAD+ <=> Succinyl-CoA + CO2 + NADH + H+ (R08549, EC 1.2.1.105). Catalysed by 2-oxoglutarate dehydrogenase E1 component: KGD1; dihydrolipoyl dehydrogenase: LPD1, J7337_009699; 2-oxoglutarate dehydrogenase E2 component (dihydrolipoamide succinyltransferase): KGD2, J7337_010039.
* trans,trans-Farnesyl diphosphate <=> Squalene. 2 trans,trans-Farnesyl diphosphate + NADPH + H+ <=> Squalene + 2 Diphosphate + NADP+ (R06223, EC 2.5.1.21). Catalysed by farnesyl-diphosphate farnesyltransferase: ERG6_1.
* Lanosterol <=> 4,4-Dimethyl-5alpha-cholesta-8,14,24-trien-3beta-ol. Lanosterol + 6 Reduced ferredoxin + 6 H+ + 3 Oxygen <=> 4,4-Dimethyl-5alpha-cholesta-8,14,24-trien-3beta-ol + Formate + 6 Oxidized ferredoxin + 4 H2O (R12323, EC 1.14.15.36). Catalysed by sterol 14alpha-demethylase: CYP51B, J7337_007737, CYP51A.
* Zymosterol <=> 5alpha-Cholesta-7,24-dien-3beta-ol (R04804, EC 5.3.3.5). Catalysed by cholestenol Delta-isomerase: J7337_010028.
* Succinate semialdehyde <=> 2,4-Dihydroxyhept-2-enedioate. Succinate semialdehyde + Pyruvate <=> 2,4-Dihydroxyhept-2-enedioate (R01647, EC 4.1.2.52). Catalysed by 4-hydroxy-2-oxoheptanedioate aldolase: J7337_000672, J7337_001912, J7337_003510, J7337_011417.
* 2-Methylpropanoyl-CoA <=> 2-Methylprop-2-enoyl-CoA. 2-Methylpropanoyl-CoA + Acceptor <=> 2-Methylprop-2-enoyl-CoA + Reduced acceptor (R02661, EC 1.3.8.5, 1.3.8.7). Catalysed by acyl-CoA dehydrogenase: J7337_001979, J7337_006843, J7337_010042; short-chain 2-methylacyl-CoA dehydrogenase: J7337_004516.
* 2-Methylprop-2-enoyl-CoA <=> (S)-3-Hydroxyisobutyryl-CoA. 2-Methylprop-2-enoyl-CoA + H2O <=> (S)-3-Hydroxyisobutyryl-CoA (R04224, EC 4.2.1.17). Catalysed by enoyl-CoA hydratase: J7337_002472, J7337_003171, J7337_007463, J7337_012822.
* (S)-3-Hydroxyisobutyryl-CoA <=> (S)-3-Hydroxyisobutyrate. (S)-3-Hydroxyisobutyryl-CoA + H2O <=> CoA + (S)-3-Hydroxyisobutyrate (R05064, EC 3.1.2.4). Catalysed by 3-hydroxyisobutyryl-CoA hydrolase: J7337_002796.
* (S)-3-Hydroxyisobutyrate <=> (S)-Methylmalonate semialdehyde. (S)-3-Hydroxyisobutyrate + NAD+ <=> (S)-Methylmalonate semialdehyde + NADH + H+ (R05066, EC 1.1.1.31). Catalysed by 3-hydroxyisobutyrate dehydrogenase: J7337_001918; 3-hydroxyisobutyrate/3-hydroxypropionate dehydrogenase: J7337_004529.
* (S)-Methylmalonate semialdehyde <=> Propanoyl-CoA. (S)-Methylmalonate semialdehyde + CoA + NAD+ <=> Propanoyl-CoA + CO2 + NADH + H+ (R00935, EC 1.2.1.27). Catalysed by malonate-semialdehyde dehydrogenase (acetylating) / methylmalonate-semialdehyde dehydrogenase: J7337_001047, J7337_010305.
* (S)-Methylmalonate semialdehyde <=> Methylmalonate. (S)-Methylmalonate semialdehyde + NAD+ + H2O <=> Methylmalonate + NADH + H+ (R03869, EC 1.2.1.3). Catalysed by aldehyde dehydrogenase (NAD+): J7337_001139, CLAH10, J7337_001798, J7337_005011, J7337_006386, J7337_006438, J7337_007322, J7337_008069, J7337_009067, J7337_009161, J7337_010574, J7337_011652.
* (S)-Methylmalonate semialdehyde <=> L-3-Aminoisobutanoate. L-3-Aminoisobutanoate + 2-Oxoglutarate <=> (S)-Methylmalonate semialdehyde + L-Glutamate (R04188, EC 2.6.1.22). Catalysed by 4-aminobutyrate aminotransferase / (S)-3-amino-2-methylpropionate transaminase: J7337_002516, J7337_009593.
* 2-Methylpropanoyl-CoA <=> [Dihydrolipoyllysine-residue (2-methylpropanoyl)transferase] S-(2-methylpropanoyl)dihydrolipoyllysine. 2-Methylpropanoyl-CoA + Enzyme N6-(dihydrolipoyl)lysine <=> CoA + [Dihydrolipoyllysine-residue (2-methylpropanoyl)transferase] S-(2-methylpropanoyl)dihydrolipoyllysine (R02662, EC 2.3.1.168). Catalysed by 2-oxoisovalerate dehydrogenase E2 component (dihydrolipoyl transacylase): J7337_000869, J7337_001969.
* (9Z,12Z,15Z)-Octadecatrienoic acid <=> Phosphatidylcholine. Phosphatidylcholine + H2O <=> 1-Acyl-sn-glycero-3-phosphocholine + (9Z,12Z,15Z)-Octadecatrienoic acid (R07859, EC 3.1.1.4). Catalysed by TAG lipase / steryl ester hydrolase / phospholipase A2 / LPA acyltransferase: J7337_003259; cytosolic phospholipase A2: J7337_010716, J7337_012929.
* Phosphatidylcholine <=> Phosphatidate. Phosphatidylcholine + H2O <=> Phosphatidate + Choline (R01310, EC 3.1.4.4). Catalysed by phospholipase D1/2: J7337_004641, J7337_005552, J7337_010722.
* Phenylpyruvate <=> 2-Hydroxyphenylacetate. Phenylpyruvate + Oxygen <=> 2-Hydroxyphenylacetate + CO2 (R01372, EC 1.13.11.27). Catalysed by 4-hydroxyphenylpyruvate dioxygenase: J7337_006671.
* L-Phenylalanine <=> Phenylpyruvate. L-Phenylalanine + H2O + Oxygen <=> Phenylpyruvate + Ammonia + Hydrogen peroxide (R00689, EC 1.4.3.2). Catalysed by L-amino-acid oxidase: J7337_003706, J7337_009113.
* 2-Phenylacetamide <=> Phenylacetic acid. 2-Phenylacetamide + H2O <=> Phenylacetic acid + Ammonia (R02540, EC 3.5.1.4). Catalysed by amidase: J7337_003320, J7337_004828, J7337_005946, J7337_007595, J7337_007615, J7337_008034, J7337_009178, J7337_009201, J7337_011062, J7337_011139, J7337_011395, J7337_011458, J7337_012112, J7337_012677, J7337_013287, J7337_013519.
* 2,5-Dihydroxybenzoate <=> Maleylpyruvate. 2,5-Dihydroxybenzoate + Oxygen <=> Maleylpyruvate (R02656, EC 1.13.11.4). Catalysed by gentisate 1,2-dioxygenase: J7337_006322, J7337_012479.
* 3-Fumarylpyruvate <=> Fumarate + Pyruvate. 3-Fumarylpyruvate + H2O <=> Fumarate + Pyruvate (R01085, EC 3.7.1.5). Catalysed by acylpyruvate hydrolase: J7337_002834.
* Phenylacetic acid <=> 2-Hydroxyphenylacetate. Phenylacetic acid + [Reduced NADPH---hemoprotein reductase] + Oxygen <=> 2-Hydroxyphenylacetate + [Oxidized NADPH---hemoprotein reductase] + H2O (R05487, EC 1.14.14.54). Catalysed by phenylacetate 2-hydroxylase: J7337_012635.
* L-Phenylalanine <=> 2-Phenylacetamide. L-Phenylalanine + Oxygen <=> 2-Phenylacetamide + CO2 (R00698, EC 1.11.1.21). Catalysed by catalase-peroxidase: J7337_013457, KATG2 (J7337_013652).
* L-Phenylalanine <=> Phenethylamine. L-Phenylalanine <=> Phenethylamine + CO2 (R00699, EC 4.1.1.28). Catalysed by aromatic-L-amino-acid/L-tryptophan decarboxylase: J7337_004217, J7337_013749.
* L-Tyrosine + 3,4-Dihydroxy-L-phenylalanine <=> Dopaquinone. 3,4-Dihydroxy-L-phenylalanine + L-Tyrosine + Oxygen <=> Dopaquinone + 3,4-Dihydroxy-L-phenylalanine + H2O (R02078, EC 1.14.18.1). Catalysed by tyrosinase: J7337_003603, J7337_004077, J7337_007845, J7337_007985, J7337_009520, J7337_010136, J7337_010329, J7337_010558, J7337_011983, J7337_012195, J7337_013242, J7337_013697.
* Mandelonitrile <=> Prunasin. Prunasin + H2O <=> Mandelonitrile + D-Glucose (R02558, EC 3.2.1.21). Catalysed by beta-glucosidase: J7337_002457, J7337_003462, J7337_007618; beta-glucosidase: J7337_001548, J7337_001772, J7337_001827, J7337_002255, J7337_003590, J7337_003653, J7337_005156, J7337_007607, J7337_008404, J7337_009391, J7337_011057, J7337_011302, J7337_012424, J7337_012482, J7337_012985, J7337_013380, J7337_013786, CEL3B (J7337_013818), J7337_013963.
* Prunasin <=> Amygdalin. Prunasin + D-Glucose <=> Amygdalin + H2O (R02985, EC 3.2.1.21). Catalysed by beta-glucosidase: J7337_002457, J7337_003462, J7337_007618; beta-glucosidase: J7337_001548, J7337_001772, J7337_001827, J7337_002255, J7337_003590, J7337_003653, J7337_005156, J7337_007607, J7337_008404, J7337_009391, J7337_011057, J7337_011302, J7337_012424, J7337_012482, J7337_012985, J7337_013380, J7337_013786, CEL3B, J7337_013963.
* Caffeate <=> Caffeoyl-CoA. ATP + Caffeate + CoA <=> AMP + Diphosphate + Caffeoyl-CoA (R01943, EC 6.2.1.12). Catalysed by 4-coumarate--CoA ligase: J7337_005892, J7337_009065, J7337_012430.
* Quercetin <=> Isoquercitrin. Isoquercitrin + H2O <=> Quercetin + beta-D-Glucose (R13065, EC 3.2.1.21). Catalysed by beta-glucosidase: J7337_001548, J7337_001772, J7337_001827, J7337_002255, J7337_003590, J7337_003653, J7337_005156, J7337_007607, J7337_008404, J7337_009391, J7337_011057, J7337_011302, J7337_012424, J7337_012482, J7337_012985, J7337_013380, J7337_013786, CEL3B, J7337_013963.
* Ferulate <=> Feruloyl-CoA. ATP + Ferulate + CoA <=> AMP + Diphosphate + Feruloyl-CoA (R02194, EC 6.2.1.12). Catalysed by 4-coumarate--CoA ligase: J7337_005892, J7337_009065, J7337_012430.
